iCN718 strain model 470.774: Phenylalanine, tyrosine and tryptophan biosynthesis
Organism: Acinetobacter baumannii strain 470.774
25 reactions and 27 genes.

reaction | equation | compartment | EC | gene rule | PMID
DDPA: 3-deoxy-D-arabino-heptulosonate 7-phosphate synthetase | D-Erythrose 4-phosphate + H2O + Phosphoenolpyruvate → 2-Dehydro-3-deoxy-D-arabino-heptonate 7-phosphate + Phosphate | cytosol | 2.5.1.54 | ABAYE1658 or ABAYE1989 | -
DHQS: 3-dehydroquinate synthase | 2-Dehydro-3-deoxy-D-arabino-heptonate 7-phosphate → 3-Dehydroquinate + Phosphate | cytosol | 4.2.3.4 | ABAYE0296 | -
DHQTi: 3-dehydroquinate dehydratase, irreversible | 3-Dehydroquinate ⇌ 3-Dehydroshikimate + H2O | cytosol | 4.2.1.10 | ABAYE1539 or ABAYE1682 | -
SHK3Dr: Shikimate dehydrogenase | 3-Dehydroshikimate + H+ + NADPH → NADP+ + Shikimate | cytosol | 1.1.1.25, 1.1.1.282 | ABAYE0377 | -
SHKK: Shikimate kinase | ATP C10H12N5O13P3 + Shikimate → ADP C10H12N5O10P2 + H+ + Shikimate 5-phosphate | cytosol | 2.7.1.71 | ABAYE0295 | -
PSCVT: 3-phosphoshikimate 1-carboxyvinyltransferase | Phosphoenolpyruvate + Shikimate 5-phosphate → 5-O-(1-Carboxyvinyl)-3-phosphoshikimate + Phosphate | cytosol | 2.5.1.19 | ABAYE1207 | -
CHORS: Chorismate synthase | 5-O-(1-Carboxyvinyl)-3-phosphoshikimate → Chorismate + Phosphate | cytosol | 4.2.3.5 | ABAYE1953 | -
ANS: Anthranilate synthase | Chorismate + L-Glutamine → Anthranilate + L-Glutamate + H+ + Pyruvate | cytosol | 4.1.3.27 | ABAYE1123 or ABAYE3497 | -
ANPRT: Anthranilate phosphoribosyltransferase | Anthranilate + 5-Phospho-alpha-D-ribose 1-diphosphate → Diphosphate + N-(5-Phospho-D-ribosyl)anthranilate | cytosol | 2.4.2.18 | ABAYE1119 | -
PRAIi: Phosphoribosylanthranilate isomerase (irreversible) | N-(5-Phospho-D-ribosyl)anthranilate → 1-(2-Carboxyphenylamino)-1-deoxy-D-ribulose 5-phosphate | cytosol | 5.3.1.24 | ABAYE0607 | -
IGPS: Indole-3-glycerol-phosphate synthase | 1-(2-Carboxyphenylamino)-1-deoxy-D-ribulose 5-phosphate + H+ → C'-(3-Indolyl)-glycerol 3-phosphate + CO2 + H2O | cytosol | 4.1.1.48 | ABAYE1118 | -
TRPS1: Tryptophan synthase (indoleglycerol phosphate) | C'-(3-Indolyl)-glycerol 3-phosphate + L-Serine → Glyceraldehyde 3-phosphate + H2O + L-Tryptophan | cytosol | 4.2.1.20 | ABAYE0608 or ABAYE0613 or ABAYE1955 | -
TRPS3: Tryptophan synthase (indoleglycerol phosphate) | C'-(3-Indolyl)-glycerol 3-phosphate ⇌ Glyceraldehyde 3-phosphate + Indole | cytosol | 4.1.2.8, 4.2.1.20 | ABAYE0613 | -
TRPS2: Tryptophan synthase (indole) | Indole + L-Serine → H2O + L-Tryptophan | cytosol | 4.2.1.122, 4.2.1.20 | ABAYE0608 or ABAYE1955 | -
TYRTAi: Tyrosine transaminase  irreversible | 3-(4-Hydroxyphenyl)pyruvate + L-Glutamate → 2-Oxoglutarate + L-Tyrosine | cytosol | 2.6.1.1, 2.6.1.5, 2.6.1.57 | ABAYE0951 or ABAYE3130 or ABAYE3795 | -
TYRTRS: Tyrosyl-tRNA synthetase | ATP C10H12N5O13P3 + TRNA(Tyr) + L-Tyrosine → AMP C10H12N5O7P + Diphosphate + L-Tyrosyl-tRNA(Tyr) | cytosol | 6.1.1.1 | ABAYE0014 | -
ANS2: Anthranilate synthase 2 | Chorismate + Ammonium → Anthranilate + H2O + H+ + Pyruvate | cytosol | 4.1.3.27 | ABAYE1123 or ABAYE3497 | -
CHORM: Chorismate mutase | Chorismate ⇌ Prephenate | cytosol | 5.4.99.5 | ABAYE1206 or ABAYE1477 | -
PPNDH: Prephenate dehydratase | H+ + Prephenate → CO2 + H2O + Phenylpyruvate | cytosol | 4.2.1.51, 4.2.1.91 | ABAYE1206 | -
PPND: Prephenate dehydrogenase | NAD+ + Prephenate → 3-(4-Hydroxyphenyl)pyruvate + CO2 + NADH | cytosol | 1.3.1.12 | ABAYE1207 | -
QSDH | Pyrroloquinoline-quinone + Shikimate ⇌ 3-Dehydroshikimate + 2 H+ + Reduced pyrroloquinoline-quinone | cytosol | - | ABAYE1685 | -
Q3DHS | 3-Dehydroshikimate ⇌ 3,4-Dihydroxybenzoate | cytosol | - | ABAYE1683 | -
QUIDH: Quinate dehydrogenase  pyrroloquinoline quinone | Pyrroloquinoline-quinone + Quinate ⇌ 3-Dehydroquinate + Reduced pyrroloquinoline-quinone | cytosol | 1.1.5.8, 1.1.99.25 | ABAYE1685 | -
AROH: L-Arogenate hydro-lyase | L-Arogenate → CO2 + H2O + L-Phenylalanine | cytosol | 4.2.1.51, 4.2.1.91 | ABAYE1206 | -
PHETRS: Phenylalanyl-tRNA synthetase | ATP C10H12N5O13P3 + L-Phenylalanine + TRNA(Phe) → AMP C10H12N5O7P + L-Phenylalanyl-tRNA(Phe) + Diphosphate | cytosol | 6.1.1.20 | ABAYE3159 and ABAYE3160 | -

Genes: ABAYE1658, ABAYE1989, ABAYE0296, ABAYE1539, ABAYE1682, ABAYE0377, ABAYE0295, ABAYE1207, ABAYE1953, ABAYE1123, ABAYE3497, ABAYE1119, ABAYE0607, ABAYE1118, ABAYE0608, ABAYE0613, ABAYE1955, ABAYE1206, ABAYE1477, ABAYE3159, ABAYE3160, ABAYE0014, ABAYE1685, ABAYE0951, ABAYE3130, ABAYE3795, ABAYE1683